Shewanella_sp_A9_bc55_testmultiplegenomes (TheMEMOLab/SalmonMicrobialGenomeAtlas_SMGA): Fatty Acid Degradation
Organism: an organism or community that the file does not name
12 reactions and 13 genes.
The model file names no subsystems; reactions are grouped by the subsystem or pathway that their identifiers have in BiGG, VMH, KEGG or MetaCyc, so a group may be only a fragment of its pathway.

1. Acetyl CoA acetyl CoA C acetyltransferase, EC 2.3.1.9
   2 Acetyl-CoA => CoA + Acetoacetyl-CoA  (cytosol)
   Genes: (Shewanella_sp._A9_bc55__testmultiplegenomes.RAST.CDS.3107 or Shewanella_sp._A9_bc55__testmultiplegenomes.RAST.CDS.1115) or Shewanella_sp._A9_bc55__testmultiplegenomes.RAST.CDS.1360

2. S 3 Hydroxybutanoyl CoA NAD plus oxidoreductase, EC 1.1.1.211, 1.1.1.35
   NAD+ + (S)-3-Hydroxybutanoyl-CoA <=> H+ + NADH + Acetoacetyl-CoA  (cytosol)
   Genes: (Shewanella_sp._A9_bc55__testmultiplegenomes.RAST.CDS.3108 or Shewanella_sp._A9_bc55__testmultiplegenomes.RAST.CDS.1114 or Shewanella_sp._A9_bc55__testmultiplegenomes.RAST.CDS.1113) or (Shewanella_sp._A9_bc55__testmultiplegenomes.RAST.CDS.2068 or Shewanella_sp._A9_bc55__testmultiplegenomes.RAST.CDS.1113 or Shewanella_sp._A9_bc55__testmultiplegenomes.RAST.CDS.3108 or Shewanella_sp._A9_bc55__testmultiplegenomes.RAST.CDS.2303 or Shewanella_sp._A9_bc55__testmultiplegenomes.RAST.CDS.1114)

3. Palmitoyl CoA oxygen 2 oxidoreductase, EC 1.3.3.6, 1.3.8.9, 1.3.99.-
   H+ + FAD + Palmitoyl-CoA (n-C16:0CoA) <=> FADH2 + Trans-Hexadec-2-enoyl-CoA  (cytosol)
   Genes: (Shewanella_sp._A9_bc55__testmultiplegenomes.RAST.CDS.1385 or Shewanella_sp._A9_bc55__testmultiplegenomes.RAST.CDS.794) or Shewanella_sp._A9_bc55__testmultiplegenomes.RAST.CDS.882

4. Glutaryl CoA acceptor 2 3 oxidoreductase decarboxylating, EC 1.3.99.7
   H+ + FAD + Glutaryl-CoA mitochondria => CO2 + FADH2 + Crotonoyl-CoA  (cytosol)
   Genes: Shewanella_sp._A9_bc55__testmultiplegenomes.RAST.CDS.1385 or Shewanella_sp._A9_bc55__testmultiplegenomes.RAST.CDS.794

5. Butanoyl CoA oxygen 2 oxidoreductase, EC 1.3.3.6, 1.3.8.1, 1.3.99.-
   FADH2 + Crotonoyl-CoA => H+ + FAD + Butanoyl-CoA  (cytosol)
   Genes: (Shewanella_sp._A9_bc55__testmultiplegenomes.RAST.CDS.1385 or Shewanella_sp._A9_bc55__testmultiplegenomes.RAST.CDS.794) or Shewanella_sp._A9_bc55__testmultiplegenomes.RAST.CDS.709

6. S 3 Hydroxybutanoyl CoA hydro lyase, EC 4.2.1.-, 4.2.1.17, 4.2.1.55
   (S)-3-Hydroxybutanoyl-CoA => H2O + Crotonoyl-CoA  (cytosol)
   Genes: (Shewanella_sp._A9_bc55__testmultiplegenomes.RAST.CDS.1113 or Shewanella_sp._A9_bc55__testmultiplegenomes.RAST.CDS.2068 or Shewanella_sp._A9_bc55__testmultiplegenomes.RAST.CDS.2303 or Shewanella_sp._A9_bc55__testmultiplegenomes.RAST.CDS.1114 or Shewanella_sp._A9_bc55__testmultiplegenomes.RAST.CDS.3108) or Shewanella_sp._A9_bc55__testmultiplegenomes.RAST.CDS.1357

7. S 3 Hydroxybutanoyl CoA 3 epimerase, EC 5.1.2.3
   (S)-3-Hydroxybutanoyl-CoA <=> 3hbcoa_R  (cytosol)
   Genes: Shewanella_sp._A9_bc55__testmultiplegenomes.RAST.CDS.1113 or Shewanella_sp._A9_bc55__testmultiplegenomes.RAST.CDS.1114 or Shewanella_sp._A9_bc55__testmultiplegenomes.RAST.CDS.3108

8. Octanoyl CoA oxygen 2 oxidoreductase, EC 1.3.3.6, 1.3.99.-, 1.3.99.13
   H+ + FAD + Octanoyl-CoA (n-C8:0CoA) <=> FADH2 + Trans-Oct-2-enoyl-CoA  (cytosol)
   Genes: (Shewanella_sp._A9_bc55__testmultiplegenomes.RAST.CDS.794 or Shewanella_sp._A9_bc55__testmultiplegenomes.RAST.CDS.1385) or Shewanella_sp._A9_bc55__testmultiplegenomes.RAST.CDS.882

9. Lauroyl CoA acceptor 2 3 oxidoreductase, EC 1.3.3.6, 1.3.99.-, 1.3.99.13
   H+ + FAD + Dodecanoyl-CoA (n-C12:0CoA) <=> FADH2 + Trans-Dodec-2-enoyl-CoA  (cytosol)
   Genes: Shewanella_sp._A9_bc55__testmultiplegenomes.RAST.CDS.1385 or Shewanella_sp._A9_bc55__testmultiplegenomes.RAST.CDS.794

10. Tetradecanoyl CoA acceptor 2 3 oxidoreductase, EC 1.3.3.6, 1.3.99.-, 1.3.99.13
   H+ + FAD + Tetradecanoyl-CoA (n-C14:0CoA) <=> FADH2 + Trans-Tetradec-2-enoyl-CoA  (cytosol)
   Genes: (Shewanella_sp._A9_bc55__testmultiplegenomes.RAST.CDS.1385 or Shewanella_sp._A9_bc55__testmultiplegenomes.RAST.CDS.794) or Shewanella_sp._A9_bc55__testmultiplegenomes.RAST.CDS.882

11. Hexanoyl CoA acceptor 2 3 oxidoreductase, EC 1.3.3.6, 1.3.8.1, 1.3.99.-
   H+ + FAD + Hexanoyl-CoA (n-C6:0CoA) <=> FADH2 + Trans-Hex-2-enoyl-CoA  (cytosol)
   Genes: (Shewanella_sp._A9_bc55__testmultiplegenomes.RAST.CDS.1385 or Shewanella_sp._A9_bc55__testmultiplegenomes.RAST.CDS.794) or Shewanella_sp._A9_bc55__testmultiplegenomes.RAST.CDS.882 or Shewanella_sp._A9_bc55__testmultiplegenomes.RAST.CDS.709

12. Decanoyl CoA acceptor 2 3 oxidoreductase, EC 1.3.3.6, 1.3.99.-, 1.3.99.13
   H+ + FAD + Decanoyl-CoA (n-C10:0CoA) <=> FADH2 + Trans-Dec-2-enoyl-CoA  (cytosol)
   Genes: (Shewanella_sp._A9_bc55__testmultiplegenomes.RAST.CDS.794 or Shewanella_sp._A9_bc55__testmultiplegenomes.RAST.CDS.1385) or Shewanella_sp._A9_bc55__testmultiplegenomes.RAST.CDS.882

Genes: Shewanella_sp._A9_bc55__testmultiplegenomes.RAST.CDS.3107, Shewanella_sp._A9_bc55__testmultiplegenomes.RAST.CDS.1115, Shewanella_sp._A9_bc55__testmultiplegenomes.RAST.CDS.1360, Shewanella_sp._A9_bc55__testmultiplegenomes.RAST.CDS.1385, Shewanella_sp._A9_bc55__testmultiplegenomes.RAST.CDS.794, Shewanella_sp._A9_bc55__testmultiplegenomes.RAST.CDS.709, Shewanella_sp._A9_bc55__testmultiplegenomes.RAST.CDS.882, Shewanella_sp._A9_bc55__testmultiplegenomes.RAST.CDS.3108, Shewanella_sp._A9_bc55__testmultiplegenomes.RAST.CDS.1114, Shewanella_sp._A9_bc55__testmultiplegenomes.RAST.CDS.1113, Shewanella_sp._A9_bc55__testmultiplegenomes.RAST.CDS.2068, Shewanella_sp._A9_bc55__testmultiplegenomes.RAST.CDS.2303, Shewanella_sp._A9_bc55__testmultiplegenomes.RAST.CDS.1357